One subsystem of Lactobacillus pobuzihii E100301 = KCTC 13174 (Tjmoutinho/Lactobacillus), a genome-scale metabolic model of Ligilactobacillus pobuzihii E100301 = KCTC 13174: 23 reactions and 32 genes.
The model file names no subsystems; reactions are grouped by the subsystem or pathway that their identifiers have in BiGG, VMH, KEGG or MetaCyc, so a group may be only a fragment of its pathway.

- Oxaloacetate + ITP ⇌ CO2 + Phosphoenolpyruvate + IDP in the cytosol. ITP:oxaloacetate carboxy-lyase (adding ITP; phosphoenolpyruvate-forming) (EC 4.1.1.32), encoded by 1242253_._4_._peg_._48.
- ATP + Pyruvate ⇌ ADP + Phosphoenolpyruvate + H+ in the cytosol. ATP:pyruvate 2-O-phosphotransferase (EC 2.7.1.40), encoded by 1242253_._4_._peg_._152.
- 2-Phospho-D-glycerate ⇌ H2O + Phosphoenolpyruvate in the cytosol. 2-phospho-D-glycerate hydro-lyase (phosphoenolpyruvate-forming) (EC 4.2.1.11), encoded by 1242253_._4_._peg_._1295.
- H2O + Salicin-6P → beta-D-Glucose 6-phosphate + Saligenin in the cytosol. Salicin 6-phosphate glucohydrolase (EC 3.2.1.86), encoded by (1242253_._4_._peg_._1026 or 1242253_._4_._peg_._1672 or 1242253_._4_._peg_._1785 or 1242253_._4_._peg_._973) or (1242253_._4_._peg_._1026 or 1242253_._4_._peg_._1672 or 1242253_._4_._peg_._1785 or 1242253_._4_._peg_._973).
- beta-D-Glucose 6-phosphate ⇌ D-fructose-6-phosphate in the cytosol. beta-D-Glucose 6-phosphate ketol-isomerase (EC 5.3.1.9), encoded by 1242253_._4_._peg_._1906.
- ATP + beta-D-Glucose ⇌ ADP + H+ + beta-D-Glucose 6-phosphate in the cytosol. ATP:beta-D-glucose 6-phosphotransferase (EC 2.7.1.1, 2.7.1.2), encoded by 1242253_._4_._peg_._40.
- D-glucose-6-phosphate ⇌ beta-D-Glucose 6-phosphate in the cytosol. alpha-D-Glucose 6-phosphate ketol-isomerase (EC 5.1.3.15, 5.3.1.9), encoded by 1242253_._4_._peg_._1906.
- NAD + Phosphate + Glyceraldehyde3-phosphate ⇌ NADH + H+ + 1,3-Bisphospho-D-glycerate in the cytosol. D-Glyceraldehyde-3-phosphate:NAD+ oxidoreductase(phosphorylating) (EC 1.2.1.12, 1.2.1.59), encoded by 1242253_._4_._peg_._1873.
- ATP + 3-Phosphoglycerate ⇌ ADP + 1,3-Bisphospho-D-glycerate in the cytosol. ATP:3-phospho-D-glycerate 1-phosphotransferase (EC 2.7.2.3), encoded by 1242253_._4_._peg_._1874.
- H+ + 1,3-Bisphospho-D-glycerate ⇌ DPG in the cytosol. 3-phospho-D-glycerate 1,2-phosphomutase (EC 5.4.2.1, 5.4.2.4), encoded by 1242253_._4_._peg_._1861.
- Oxaloacetate + GTP → CO2 + GDP + Phosphoenolpyruvate in the cytosol. GTP:oxaloacetate carboxy-lyase (adding GTP;phosphoenolpyruvate-forming) (EC 4.1.1.32), encoded by 1242253_._4_._peg_._48.
- NAD + L-Lactate ⇌ NADH + Pyruvate + H+ in the cytosol. (S)-Lactate:NAD+ oxidoreductase (EC 1.1.1.27), encoded by (1242253_._4_._peg_._1187 or 1242253_._4_._peg_._675) or (1242253_._4_._peg_._1187 or 1242253_._4_._peg_._675).
- Pyruvate + TPP + H+ → CO2 + 2-Hydroxyethyl-ThPP in the cytosol. pyruvate:thiamin diphosphate acetaldehydetransferase (decarboxylating) (EC 1.2.4.1, 2.2.1.6, 4.1.1.1), encoded by 1242253_._4_._peg_._2117 or 1242253_._4_._peg_._1442 or (1242253_._4_._peg_._1969 and 1242253_._4_._peg_._1970) or 1242253_._4_._peg_._2117.
- Lipoamide + 2-Hydroxyethyl-ThPP ⇌ TPP + S-Acetyldihydrolipoamide in the cytosol. 2-(alpha-Hydroxyethyl)thiamine diphosphate:lipoamide (EC 1.2.4.1), encoded by 1242253_._4_._peg_._1969 and 1242253_._4_._peg_._1970.
- TPP + Acetaldehyde ⇌ 2-Hydroxyethyl-ThPP in the cytosol. rxn00544 (EC 4.1.1.1), encoded by 1242253_._4_._peg_._2117 or 1242253_._4_._peg_._2117.
- Acetyl-CoA + Dihydrolipoamide ⇌ CoA + S-Acetyldihydrolipoamide in the cytosol. acetyl-CoA:enzyme N6-(dihydrolipoyl)lysine S-acetyltransferase (EC 2.3.1.12), encoded by 1242253_._4_._peg_._1971 or 1242253_._4_._peg_._1934.
- Glyceraldehyde3-phosphate ⇌ Glycerone-phosphate in the cytosol. D-glyceraldehyde-3-phosphate aldose-ketose-isomerase (EC 5.3.1.1), encoded by 1242253_._4_._peg_._1875.
- 2 H+ + 2 Glucose-1-phosphate ⇌ D-Glucose + alpha-D-glucose-1,6-biphosphate in the cytosol. D-Glucose-1-phosphate:D-glucose-1-phosphate 6-phosphotransferase (EC 2.7.1.41), encoded by 1242253_._4_._peg_._540.
- D-Glucose ⇌ beta-D-Glucose in the cytosol. D-glucose 1-epimerase (EC 5.1.3.3), encoded by 1242253_._4_._peg_._1310 or 1242253_._4_._peg_._374.
- H2O + Arbutin-6P → Quinol + beta-D-Glucose 6-phosphate in the cytosol. Arbutin 6-phosphate glucohydrolase (EC 3.2.1.86), encoded by (1242253_._4_._peg_._1026 or 1242253_._4_._peg_._1672 or 1242253_._4_._peg_._1785 or 1242253_._4_._peg_._973) or (1242253_._4_._peg_._1026 or 1242253_._4_._peg_._1672 or 1242253_._4_._peg_._1785 or 1242253_._4_._peg_._973).
- 2-Phospho-D-glycerate ⇌ 3-Phosphoglycerate in the cytosol. 2-Phospho-D-glycerate 2,3-phosphomutase (EC 5.4.2.1, 5.4.2.11, 5.4.2.12), encoded by 1242253_._4_._peg_._1314 or 1242253_._4_._peg_._2184 or 1242253_._4_._peg_._511.
- NAD + Ethanol ⇌ NADH + H+ + Acetaldehyde in the cytosol. Ethanol:NAD+ oxidoreductase (EC 1.1.1.1, 1.1.1.71), encoded by (1242253_._4_._peg_._1609 or 1242253_._4_._peg_._1724 or 1242253_._4_._peg_._740 or 1242253_._4_._peg_._786) or (1242253_._4_._peg_._1609 or 1242253_._4_._peg_._1724 or 1242253_._4_._peg_._740 or 1242253_._4_._peg_._786).
- Glucose-1-phosphate ⇌ D-glucose-6-phosphate in the cytosol. alpha-D-Glucose 1-phosphate 1,6-phosphomutase (EC 5.4.2.2, 5.4.2.5), encoded by 1242253_._4_._peg_._832.

Genes: 1242253_._4_._peg_._1969, 1242253_._4_._peg_._1970, 1242253_._4_._peg_._48, 1242253_._4_._peg_._2117, 1242253_._4_._peg_._152, 1242253_._4_._peg_._1026, 1242253_._4_._peg_._1672, 1242253_._4_._peg_._1785, 1242253_._4_._peg_._973, 1242253_._4_._peg_._1873, 1242253_._4_._peg_._1906, 1242253_._4_._peg_._1187, 1242253_._4_._peg_._675, 1242253_._4_._peg_._1875, 1242253_._4_._peg_._1971, 1242253_._4_._peg_._1934, 1242253_._4_._peg_._40, 1242253_._4_._peg_._540, 1242253_._4_._peg_._1874, 1242253_._4_._peg_._1314, 1242253_._4_._peg_._2184, 1242253_._4_._peg_._511, 1242253_._4_._peg_._1609, 1242253_._4_._peg_._1724, 1242253_._4_._peg_._740, 1242253_._4_._peg_._786, 1242253_._4_._peg_._1442, 1242253_._4_._peg_._1295, 1242253_._4_._peg_._1861, 1242253_._4_._peg_._832, 1242253_._4_._peg_._1310, 1242253_._4_._peg_._374

Subsystem: Glycolysis / Gluconeogenesis